Brevibacterium_linens_Metacyc (JunGeng/Microbiota-D3): UDP-N-acetyl-D-glucosamine biosynthesis II
Organism: Brevibacterium linens
3 reactions and 3 genes.

- beta-D-fructofuranose 6-phosphate + L-glutamine ⇌ D-Glucosamine phosphate + L-glutamate in the system. glutamine:fructose-6-phosphate amidotransferase;D-glucosamine-6-phosphate synthase;glutaminemdashfructose-6-phosphate transaminase;glucosamine:fructose-6-phosphate aminotransferase;L-glutaminemdashD-fructose-6-phosphate aminotransferase;glucosamine-fructose-6-phosphate aminotransferase (EC 2.6.1.16), encoded by WP_062862115.1.
- ATP + D-Glucose → ADP + D-glucose-6-phosphate + H+ in the system. glucokinase;alpha-D-glucopyranose 6-kinase;ATP:D-glucose 6-phosphotransferase;hexokinase (EC 2.7.1.1, 2.7.1.2), encoded by WP_062862749.1.
- N-acetyl-alpha-D-glucosamine 1-phosphate + H+ + UTP → diphosphate + UDP-N-acetyl-alpha-D-glucosamine in the system. UDP-N-acetylglucosamine pyrophosphorylase;N-acetylglucosamine-1-phosphate uridylyltransferase;N-acetylglucosamine-1-phosphate uridyltransferase;UDP-N-acetylglucosamine diphosphorylase (EC 2.7.7.23), encoded by WP_062861330.1.

Genes: WP_062862115.1, WP_062862749.1, WP_062861330.1